Organism: Homo sapiens

Pathways:
Cardiolipin Biosynthesis CL(i-13:0/a-25:0/i-18:0/a-13:0) (SMP56777); Cardiolipin Biosynthesis CL(i-13:0/a-25:0/i-18:0/a-15:0) (SMP56778); Cardiolipin Biosynthesis CL(i-13:0/a-25:0/i-18:0/a-17:0) (SMP56779); Cardiolipin Biosynthesis CL(i-13:0/a-25:0/i-18:0/a-21:0) (SMP56780); Cardiolipin Biosynthesis CL(i-13:0/a-25:0/i-18:0/a-25:0) (SMP56781); Cardiolipin Biosynthesis CL(i-13:0/a-25:0/i-18:0/i-12:0) (SMP56782); Cardiolipin Biosynthesis CL(i-13:0/a-25:0/i-18:0/i-13:0) (SMP56783); Cardiolipin Biosynthesis CL(i-13:0/a-25:0/i-18:0/i-14:0) (SMP56784); Cardiolipin Biosynthesis CL(i-13:0/a-25:0/i-18:0/i-15:0) (SMP56785); Cardiolipin Biosynthesis CL(i-13:0/a-25:0/i-18:0/i-16:0) (SMP56786); Cardiolipin Biosynthesis CL(i-13:0/a-25:0/i-18:0/i-17:0) (SMP56787); Cardiolipin Biosynthesis CL(i-13:0/a-25:0/i-18:0/i-18:0) (SMP56788); Cardiolipin Biosynthesis CL(i-13:0/a-25:0/i-18:0/i-19:0) (SMP56789); Cardiolipin Biosynthesis CL(i-13:0/a-25:0/i-18:0/i-20:0) (SMP56790); Cardiolipin Biosynthesis CL(i-13:0/a-25:0/i-18:0/i-21:0) (SMP56791); Cardiolipin Biosynthesis CL(i-13:0/a-25:0/i-18:0/i-22:0) (SMP56792); Cardiolipin Biosynthesis CL(i-13:0/a-25:0/i-18:0/i-24:0) (SMP56793); Cardiolipin Biosynthesis CL(i-13:0/a-25:0/i-19:0/18:2(9Z,11Z)) (SMP56794); Cardiolipin Biosynthesis CL(i-13:0/a-25:0/i-19:0/a-13:0) (SMP56795); Cardiolipin Biosynthesis CL(i-13:0/a-25:0/i-19:0/a-15:0) (SMP56796); Cardiolipin Biosynthesis CL(i-13:0/a-25:0/i-19:0/a-17:0) (SMP56797); Cardiolipin Biosynthesis CL(i-13:0/a-25:0/i-19:0/a-21:0) (SMP56798); Cardiolipin Biosynthesis CL(i-13:0/a-25:0/i-19:0/a-25:0) (SMP56799); Cardiolipin Biosynthesis CL(i-13:0/a-25:0/i-19:0/i-12:0) (SMP56800); Cardiolipin Biosynthesis CL(i-13:0/a-25:0/i-19:0/i-13:0) (SMP56801); Cardiolipin Biosynthesis CL(i-13:0/a-25:0/i-19:0/i-14:0) (SMP56802); Cardiolipin Biosynthesis CL(i-13:0/a-25:0/i-19:0/i-15:0) (SMP56803); Cardiolipin Biosynthesis CL(i-13:0/a-25:0/i-19:0/i-16:0) (SMP56804); Cardiolipin Biosynthesis CL(i-13:0/a-25:0/i-19:0/i-17:0) (SMP56805); Cardiolipin Biosynthesis CL(i-13:0/a-25:0/i-19:0/i-18:0) (SMP56806); Cardiolipin Biosynthesis CL(i-13:0/a-25:0/i-19:0/i-19:0) (SMP56807); Cardiolipin Biosynthesis CL(i-13:0/a-25:0/i-19:0/i-20:0) (SMP56808); Cardiolipin Biosynthesis CL(i-13:0/a-25:0/i-19:0/i-21:0) (SMP56809); Cardiolipin Biosynthesis CL(i-13:0/a-25:0/i-19:0/i-22:0) (SMP56810); Cardiolipin Biosynthesis CL(i-13:0/a-25:0/i-19:0/i-24:0) (SMP56812); Cardiolipin Biosynthesis CL(i-13:0/a-25:0/i-20:0/18:2(9Z,11Z)) (SMP56813); Cardiolipin Biosynthesis CL(i-13:0/a-25:0/i-20:0/a-13:0) (SMP56814); Cardiolipin Biosynthesis CL(i-13:0/a-25:0/i-20:0/a-15:0) (SMP56815); Cardiolipin Biosynthesis CL(i-13:0/a-25:0/i-20:0/a-17:0) (SMP56816); Cardiolipin Biosynthesis CL(i-13:0/a-25:0/i-20:0/a-21:0) (SMP56817); Cardiolipin Biosynthesis CL(i-13:0/a-25:0/i-20:0/a-25:0) (SMP56818); Cardiolipin Biosynthesis CL(i-13:0/a-25:0/i-20:0/i-12:0) (SMP56819); Cardiolipin Biosynthesis CL(i-13:0/a-25:0/i-20:0/i-13:0) (SMP56820); Cardiolipin Biosynthesis CL(i-13:0/a-25:0/i-20:0/i-14:0) (SMP56821); Cardiolipin Biosynthesis CL(i-13:0/a-25:0/i-20:0/i-15:0) (SMP56822); Cardiolipin Biosynthesis CL(i-13:0/a-25:0/i-20:0/i-16:0) (SMP56823); Cardiolipin Biosynthesis CL(i-13:0/a-25:0/i-20:0/i-17:0) (SMP56824); Cardiolipin Biosynthesis CL(i-13:0/a-25:0/i-20:0/i-18:0) (SMP56825); Cardiolipin Biosynthesis CL(i-13:0/a-25:0/i-20:0/i-19:0) (SMP56826); Cardiolipin Biosynthesis CL(i-13:0/a-25:0/i-20:0/i-20:0) (SMP56827); Cardiolipin Biosynthesis CL(i-13:0/a-25:0/i-20:0/i-21:0) (SMP56828); Cardiolipin Biosynthesis CL(i-13:0/a-25:0/i-20:0/i-22:0) (SMP56829); Cardiolipin Biosynthesis CL(i-13:0/a-25:0/i-20:0/i-24:0) (SMP56830); Cardiolipin Biosynthesis CL(i-13:0/a-25:0/i-21:0/18:2(9Z,11Z)) (SMP56831); Cardiolipin Biosynthesis CL(i-13:0/a-25:0/i-21:0/a-13:0) (SMP56832); Cardiolipin Biosynthesis CL(i-13:0/a-25:0/i-21:0/a-15:0) (SMP56833); Cardiolipin Biosynthesis CL(i-13:0/a-25:0/i-21:0/a-17:0) (SMP56834); Cardiolipin Biosynthesis CL(i-13:0/a-25:0/i-21:0/a-21:0) (SMP56835); Cardiolipin Biosynthesis CL(i-13:0/a-25:0/i-21:0/a-25:0) (SMP56836); Cardiolipin Biosynthesis CL(i-13:0/a-25:0/i-21:0/i-12:0) (SMP56837); Cardiolipin Biosynthesis CL(i-13:0/a-25:0/i-21:0/i-13:0) (SMP56838); Cardiolipin Biosynthesis CL(i-13:0/a-25:0/i-21:0/i-14:0) (SMP56839); Cardiolipin Biosynthesis CL(i-13:0/a-25:0/i-21:0/i-15:0) (SMP56840); Cardiolipin Biosynthesis CL(i-13:0/a-25:0/i-21:0/i-16:0) (SMP56841); Cardiolipin Biosynthesis CL(i-13:0/a-25:0/i-21:0/i-17:0) (SMP56842); Cardiolipin Biosynthesis CL(i-13:0/a-25:0/i-21:0/i-18:0) (SMP56843); Cardiolipin Biosynthesis CL(i-13:0/a-25:0/i-21:0/i-19:0) (SMP56844); Cardiolipin Biosynthesis CL(i-13:0/a-25:0/i-21:0/i-20:0) (SMP56845); Cardiolipin Biosynthesis CL(i-13:0/a-25:0/i-21:0/i-21:0) (SMP56846); Cardiolipin Biosynthesis CL(i-13:0/a-25:0/i-21:0/i-22:0) (SMP56847); Cardiolipin Biosynthesis CL(i-13:0/a-25:0/i-21:0/i-24:0) (SMP56848); Cardiolipin Biosynthesis CL(i-13:0/a-25:0/i-22:0/18:2(9Z,11Z)) (SMP56849); Cardiolipin Biosynthesis CL(i-13:0/a-25:0/i-22:0/a-13:0) (SMP56850); Cardiolipin Biosynthesis CL(i-13:0/a-25:0/i-22:0/a-15:0) (SMP56851); Cardiolipin Biosynthesis CL(i-13:0/a-25:0/i-22:0/a-17:0) (SMP56852); Cardiolipin Biosynthesis CL(i-13:0/a-25:0/i-22:0/a-21:0) (SMP56853); Cardiolipin Biosynthesis CL(i-13:0/a-25:0/i-22:0/a-25:0) (SMP56854); Cardiolipin Biosynthesis CL(i-13:0/a-25:0/i-22:0/i-12:0) (SMP56855); Cardiolipin Biosynthesis CL(i-13:0/a-25:0/i-22:0/i-13:0) (SMP56856); Cardiolipin Biosynthesis CL(i-13:0/a-25:0/i-22:0/i-14:0) (SMP56857); Cardiolipin Biosynthesis CL(i-13:0/a-25:0/i-22:0/i-15:0) (SMP56858); Cardiolipin Biosynthesis CL(i-13:0/a-25:0/i-22:0/i-16:0) (SMP56859); Cardiolipin Biosynthesis CL(i-13:0/a-25:0/i-22:0/i-17:0) (SMP56860); Cardiolipin Biosynthesis CL(i-13:0/a-25:0/i-22:0/i-18:0) (SMP56861); Cardiolipin Biosynthesis CL(i-13:0/a-25:0/i-22:0/i-19:0) (SMP56862); Cardiolipin Biosynthesis CL(i-13:0/a-25:0/i-22:0/i-20:0) (SMP56863); Cardiolipin Biosynthesis CL(i-13:0/a-25:0/i-22:0/i-21:0) (SMP56864); Cardiolipin Biosynthesis CL(i-13:0/a-25:0/i-22:0/i-22:0) (SMP56865); Cardiolipin Biosynthesis CL(i-13:0/a-25:0/i-22:0/i-24:0) (SMP56866); Cardiolipin Biosynthesis CL(i-13:0/a-25:0/i-24:0/18:2(9Z,11Z)) (SMP56867); Cardiolipin Biosynthesis CL(i-13:0/a-25:0/i-24:0/a-13:0) (SMP56868); Cardiolipin Biosynthesis CL(i-13:0/a-25:0/i-24:0/a-15:0) (SMP56869); Cardiolipin Biosynthesis CL(i-13:0/a-25:0/i-24:0/a-17:0) (SMP56870); Cardiolipin Biosynthesis CL(i-13:0/a-25:0/i-24:0/a-21:0) (SMP56871); Cardiolipin Biosynthesis CL(i-13:0/a-25:0/i-24:0/a-25:0) (SMP56872); Cardiolipin Biosynthesis CL(i-13:0/a-25:0/i-24:0/i-12:0) (SMP56873); Cardiolipin Biosynthesis CL(i-13:0/a-25:0/i-24:0/i-13:0) (SMP56874); Cardiolipin Biosynthesis CL(i-13:0/a-25:0/i-24:0/i-14:0) (SMP56875); Cardiolipin Biosynthesis CL(i-13:0/a-25:0/i-24:0/i-15:0) (SMP56876); Cardiolipin Biosynthesis CL(i-13:0/a-25:0/i-24:0/i-16:0) (SMP56877); Cardiolipin Biosynthesis CL(i-13:0/a-25:0/i-24:0/i-17:0) (SMP56878); Cardiolipin Biosynthesis CL(i-13:0/a-25:0/i-24:0/i-18:0) (SMP56879); Cardiolipin Biosynthesis CL(i-13:0/a-25:0/i-24:0/i-19:0) (SMP56880); Cardiolipin Biosynthesis CL(i-13:0/a-25:0/i-24:0/i-20:0) (SMP56881); Cardiolipin Biosynthesis CL(i-13:0/a-25:0/i-24:0/i-21:0) (SMP56882); Cardiolipin Biosynthesis CL(i-13:0/a-25:0/i-24:0/i-22:0) (SMP56883); Cardiolipin Biosynthesis CL(i-13:0/a-25:0/i-24:0/i-24:0) (SMP56884); Cardiolipin Biosynthesis CL(i-13:0/i-12:0/18:2(9Z,11Z)/18:2(9Z,11Z)) (SMP56885); Cardiolipin Biosynthesis CL(i-13:0/i-12:0/18:2(9Z,11Z)/a-13:0) (SMP56886); Cardiolipin Biosynthesis CL(i-13:0/i-12:0/18:2(9Z,11Z)/a-15:0) (SMP56887); Cardiolipin Biosynthesis CL(i-13:0/i-12:0/18:2(9Z,11Z)/a-17:0) (SMP56888); Cardiolipin Biosynthesis CL(i-13:0/i-12:0/18:2(9Z,11Z)/a-21:0) (SMP56889); Cardiolipin Biosynthesis CL(i-13:0/i-12:0/18:2(9Z,11Z)/a-25:0) (SMP56890); Cardiolipin Biosynthesis CL(i-13:0/i-12:0/18:2(9Z,11Z)/i-12:0) (SMP56891); Cardiolipin Biosynthesis CL(i-13:0/i-12:0/18:2(9Z,11Z)/i-13:0) (SMP56892); Cardiolipin Biosynthesis CL(i-13:0/i-12:0/18:2(9Z,11Z)/i-14:0) (SMP56893); Cardiolipin Biosynthesis CL(i-13:0/i-12:0/18:2(9Z,11Z)/i-15:0) (SMP56894); Cardiolipin Biosynthesis CL(i-13:0/i-12:0/18:2(9Z,11Z)/i-16:0) (SMP56895); Cardiolipin Biosynthesis CL(i-13:0/i-12:0/18:2(9Z,11Z)/i-17:0) (SMP56896); Cardiolipin Biosynthesis CL(i-13:0/i-12:0/18:2(9Z,11Z)/i-18:0) (SMP56897); Cardiolipin Biosynthesis CL(i-13:0/i-12:0/18:2(9Z,11Z)/i-19:0) (SMP56898); Cardiolipin Biosynthesis CL(i-13:0/i-12:0/18:2(9Z,11Z)/i-20:0) (SMP56899); Cardiolipin Biosynthesis CL(i-13:0/i-12:0/18:2(9Z,11Z)/i-21:0) (SMP56900); Cardiolipin Biosynthesis CL(i-13:0/i-12:0/18:2(9Z,11Z)/i-22:0) (SMP56901); Cardiolipin Biosynthesis CL(i-13:0/i-12:0/18:2(9Z,11Z)/i-24:0) (SMP56902); Cardiolipin Biosynthesis CL(i-13:0/i-12:0/a-13:0/18:2(9Z,11Z)) (SMP56903); Cardiolipin Biosynthesis CL(i-13:0/i-12:0/a-13:0/a-13:0) (SMP56904); Cardiolipin Biosynthesis CL(i-13:0/i-12:0/a-13:0/a-15:0) (SMP56905); Cardiolipin Biosynthesis CL(i-13:0/i-12:0/a-13:0/a-17:0) (SMP56906); Cardiolipin Biosynthesis CL(i-13:0/i-12:0/a-13:0/a-21:0) (SMP56907); Cardiolipin Biosynthesis CL(i-13:0/i-12:0/a-13:0/a-25:0) (SMP56908); Cardiolipin Biosynthesis CL(i-13:0/i-12:0/a-13:0/i-12:0) (SMP56909); Cardiolipin Biosynthesis CL(i-13:0/i-12:0/a-13:0/i-13:0) (SMP56910); Cardiolipin Biosynthesis CL(i-13:0/i-12:0/a-13:0/i-14:0) (SMP56911); Cardiolipin Biosynthesis CL(i-13:0/i-12:0/a-13:0/i-15:0) (SMP56912); Cardiolipin Biosynthesis CL(i-13:0/i-12:0/a-13:0/i-16:0) (SMP56913); Cardiolipin Biosynthesis CL(i-13:0/i-12:0/a-13:0/i-17:0) (SMP56914); Cardiolipin Biosynthesis CL(i-13:0/i-12:0/a-13:0/i-18:0) (SMP56915); Cardiolipin Biosynthesis CL(i-13:0/i-12:0/a-13:0/i-19:0) (SMP56916); Cardiolipin Biosynthesis CL(i-13:0/i-12:0/a-13:0/i-20:0) (SMP56917); Cardiolipin Biosynthesis CL(i-13:0/i-12:0/a-13:0/i-21:0) (SMP56918); Cardiolipin Biosynthesis CL(i-13:0/i-12:0/a-13:0/i-22:0) (SMP56919); Cardiolipin Biosynthesis CL(i-13:0/i-12:0/a-13:0/i-24:0) (SMP56920); Cardiolipin Biosynthesis CL(i-13:0/i-12:0/a-15:0/18:2(9Z,11Z)) (SMP56921); Cardiolipin Biosynthesis CL(i-13:0/i-12:0/a-15:0/a-13:0) (SMP56922); Cardiolipin Biosynthesis CL(i-13:0/i-12:0/a-15:0/a-15:0) (SMP56923); Cardiolipin Biosynthesis CL(i-13:0/i-12:0/a-15:0/a-17:0) (SMP56924); Cardiolipin Biosynthesis CL(i-13:0/i-12:0/a-15:0/a-21:0) (SMP56925); Cardiolipin Biosynthesis CL(i-13:0/i-12:0/a-15:0/a-25:0) (SMP56926); Cardiolipin Biosynthesis CL(i-13:0/i-12:0/a-15:0/i-12:0) (SMP56927); Cardiolipin Biosynthesis CL(i-13:0/i-12:0/a-15:0/i-13:0) (SMP56928); Cardiolipin Biosynthesis CL(i-13:0/i-12:0/a-15:0/i-14:0) (SMP56929); Cardiolipin Biosynthesis CL(i-13:0/i-12:0/a-15:0/i-15:0) (SMP56930); Cardiolipin Biosynthesis CL(i-13:0/i-12:0/a-15:0/i-16:0) (SMP56931); Cardiolipin Biosynthesis CL(i-13:0/i-12:0/a-15:0/i-17:0) (SMP56932); Cardiolipin Biosynthesis CL(i-13:0/i-12:0/a-15:0/i-18:0) (SMP56933); Cardiolipin Biosynthesis CL(i-13:0/i-12:0/a-15:0/i-19:0) (SMP56934); Cardiolipin Biosynthesis CL(i-13:0/i-12:0/a-15:0/i-20:0) (SMP56935); Cardiolipin Biosynthesis CL(i-13:0/i-12:0/a-15:0/i-21:0) (SMP56936); Cardiolipin Biosynthesis CL(i-13:0/i-12:0/a-15:0/i-22:0) (SMP56937); Cardiolipin Biosynthesis CL(i-13:0/i-12:0/a-15:0/i-24:0) (SMP56938); Cardiolipin Biosynthesis CL(i-13:0/i-12:0/a-17:0/18:2(9Z,11Z)) (SMP56939); Cardiolipin Biosynthesis CL(i-13:0/i-12:0/a-17:0/a-13:0) (SMP56940); Cardiolipin Biosynthesis CL(i-13:0/i-12:0/a-17:0/a-15:0) (SMP56941); Cardiolipin Biosynthesis CL(i-13:0/i-12:0/a-17:0/a-17:0) (SMP56942); Cardiolipin Biosynthesis CL(i-13:0/i-12:0/a-17:0/a-21:0) (SMP56943); Cardiolipin Biosynthesis CL(i-13:0/i-12:0/a-17:0/a-25:0) (SMP56944); Cardiolipin Biosynthesis CL(i-13:0/i-12:0/a-17:0/i-12:0) (SMP56945); Cardiolipin Biosynthesis CL(i-13:0/i-12:0/a-17:0/i-13:0) (SMP56946); Cardiolipin Biosynthesis CL(i-13:0/i-12:0/a-17:0/i-14:0) (SMP56947); Cardiolipin Biosynthesis CL(i-13:0/i-12:0/a-17:0/i-15:0) (SMP56948); Cardiolipin Biosynthesis CL(i-13:0/i-12:0/a-17:0/i-16:0) (SMP56949); Cardiolipin Biosynthesis CL(i-13:0/i-12:0/a-17:0/i-17:0) (SMP56950); Cardiolipin Biosynthesis CL(i-13:0/i-12:0/a-17:0/i-18:0) (SMP57588); Cardiolipin Biosynthesis CL(i-13:0/i-12:0/a-17:0/i-19:0) (SMP56951); Cardiolipin Biosynthesis CL(i-13:0/i-12:0/a-17:0/i-20:0) (SMP56952); Cardiolipin Biosynthesis CL(i-13:0/i-12:0/a-17:0/i-21:0) (SMP56953); Cardiolipin Biosynthesis CL(i-13:0/i-12:0/a-17:0/i-22:0) (SMP56954); Cardiolipin Biosynthesis CL(i-13:0/i-12:0/a-17:0/i-24:0) (SMP56955); Cardiolipin Biosynthesis CL(i-13:0/i-12:0/a-21:0/18:2(9Z,11Z)) (SMP56956); Cardiolipin Biosynthesis CL(i-13:0/i-12:0/a-21:0/a-13:0) (SMP56957); Cardiolipin Biosynthesis CL(i-13:0/i-12:0/a-21:0/a-15:0) (SMP56958); Cardiolipin Biosynthesis CL(i-13:0/i-12:0/a-21:0/a-17:0) (SMP56959); Cardiolipin Biosynthesis CL(i-13:0/i-12:0/a-21:0/a-21:0) (SMP56960); Cardiolipin Biosynthesis CL(i-13:0/i-12:0/a-21:0/a-25:0) (SMP56961); Cardiolipin Biosynthesis CL(i-13:0/i-12:0/a-21:0/i-12:0) (SMP56962); Cardiolipin Biosynthesis CL(i-13:0/i-12:0/a-21:0/i-13:0) (SMP56963); Cardiolipin Biosynthesis CL(i-13:0/i-12:0/a-21:0/i-14:0) (SMP56964); Cardiolipin Biosynthesis CL(i-13:0/i-12:0/a-21:0/i-15:0) (SMP56965); Cardiolipin Biosynthesis CL(i-13:0/i-12:0/a-21:0/i-16:0) (SMP56966); Cardiolipin Biosynthesis CL(i-13:0/i-12:0/a-21:0/i-17:0) (SMP56967); Cardiolipin Biosynthesis CL(i-13:0/i-12:0/a-21:0/i-18:0) (SMP56968); Cardiolipin Biosynthesis CL(i-13:0/i-12:0/a-21:0/i-19:0) (SMP56969); Cardiolipin Biosynthesis CL(i-13:0/i-12:0/a-21:0/i-20:0) (SMP56970); Cardiolipin Biosynthesis CL(i-13:0/i-12:0/a-21:0/i-21:0) (SMP56971); Cardiolipin Biosynthesis CL(i-13:0/i-12:0/a-21:0/i-22:0) (SMP56972); Cardiolipin Biosynthesis CL(i-13:0/i-12:0/a-21:0/i-24:0) (SMP56973); Cardiolipin Biosynthesis CL(i-13:0/i-12:0/a-25:0/18:2(9Z,11Z)) (SMP56974); Cardiolipin Biosynthesis CL(i-13:0/i-12:0/a-25:0/a-13:0) (SMP56975); Cardiolipin Biosynthesis CL(i-13:0/i-12:0/a-25:0/a-15:0) (SMP56976); Cardiolipin Biosynthesis CL(i-13:0/i-12:0/a-25:0/a-17:0) (SMP56977); Cardiolipin Biosynthesis CL(i-13:0/i-12:0/a-25:0/a-21:0) (SMP56978); Cardiolipin Biosynthesis CL(i-13:0/i-12:0/a-25:0/a-25:0) (SMP56979); Cardiolipin Biosynthesis CL(i-13:0/i-12:0/a-25:0/i-12:0) (SMP56980); Cardiolipin Biosynthesis CL(i-13:0/i-12:0/a-25:0/i-13:0) (SMP56981); Cardiolipin Biosynthesis CL(i-13:0/i-12:0/a-25:0/i-14:0) (SMP56982); Cardiolipin Biosynthesis CL(i-13:0/i-12:0/a-25:0/i-15:0) (SMP56983); Cardiolipin Biosynthesis CL(i-13:0/i-12:0/a-25:0/i-16:0) (SMP56984); Cardiolipin Biosynthesis CL(i-13:0/i-12:0/a-25:0/i-17:0) (SMP56985); Cardiolipin Biosynthesis CL(i-13:0/i-12:0/a-25:0/i-18:0) (SMP56986); Cardiolipin Biosynthesis CL(i-13:0/i-12:0/a-25:0/i-19:0) (SMP56987); Cardiolipin Biosynthesis CL(i-13:0/i-12:0/a-25:0/i-20:0) (SMP56988); Cardiolipin Biosynthesis CL(i-13:0/i-12:0/a-25:0/i-21:0) (SMP56989); Cardiolipin Biosynthesis CL(i-13:0/i-12:0/a-25:0/i-22:0) (SMP56990); Cardiolipin Biosynthesis CL(i-13:0/i-12:0/a-25:0/i-24:0) (SMP56991); Cardiolipin Biosynthesis CL(i-13:0/i-12:0/i-12:0/18:2(9Z,11Z)) (SMP56992); Cardiolipin Biosynthesis CL(i-13:0/i-12:0/i-12:0/a-13:0) (SMP56993); Cardiolipin Biosynthesis CL(i-13:0/i-12:0/i-12:0/a-15:0) (SMP56994); Cardiolipin Biosynthesis CL(i-13:0/i-12:0/i-12:0/a-17:0) (SMP56995); Cardiolipin Biosynthesis CL(i-13:0/i-12:0/i-12:0/a-21:0) (SMP56996); Cardiolipin Biosynthesis CL(i-13:0/i-12:0/i-12:0/a-25:0) (SMP56997); Cardiolipin Biosynthesis CL(i-13:0/i-12:0/i-12:0/i-12:0) (SMP56998); Cardiolipin Biosynthesis CL(i-13:0/i-12:0/i-12:0/i-13:0) (SMP56999); Cardiolipin Biosynthesis CL(i-13:0/i-12:0/i-12:0/i-14:0) (SMP57000); Cardiolipin Biosynthesis CL(i-13:0/i-12:0/i-12:0/i-15:0) (SMP57001); Cardiolipin Biosynthesis CL(i-13:0/i-12:0/i-12:0/i-16:0) (SMP57002); Cardiolipin Biosynthesis CL(i-13:0/i-12:0/i-12:0/i-17:0) (SMP57003); Cardiolipin Biosynthesis CL(i-13:0/i-12:0/i-12:0/i-18:0) (SMP57004); Cardiolipin Biosynthesis CL(i-13:0/i-12:0/i-12:0/i-19:0) (SMP57005); Cardiolipin Biosynthesis CL(i-13:0/i-12:0/i-12:0/i-20:0) (SMP57006); Cardiolipin Biosynthesis CL(i-13:0/i-12:0/i-12:0/i-21:0) (SMP57007); Cardiolipin Biosynthesis CL(i-13:0/i-12:0/i-12:0/i-22:0) (SMP57008); Cardiolipin Biosynthesis CL(i-13:0/i-12:0/i-12:0/i-24:0) (SMP57009); Cardiolipin Biosynthesis CL(i-13:0/i-12:0/i-13:0/18:2(9Z,11Z)) (SMP57010); Cardiolipin Biosynthesis CL(i-13:0/i-12:0/i-13:0/a-13:0) (SMP57011); Cardiolipin Biosynthesis CL(i-13:0/i-12:0/i-13:0/a-15:0) (SMP57012); Cardiolipin Biosynthesis CL(i-13:0/i-12:0/i-13:0/a-17:0) (SMP57013); Cardiolipin Biosynthesis CL(i-13:0/i-12:0/i-13:0/a-21:0) (SMP57014); Cardiolipin Biosynthesis CL(i-13:0/i-12:0/i-13:0/a-25:0) (SMP57015); Cardiolipin Biosynthesis CL(i-13:0/i-12:0/i-13:0/i-12:0) (SMP57016); Cardiolipin Biosynthesis CL(i-13:0/i-12:0/i-13:0/i-13:0) (SMP57017); Cardiolipin Biosynthesis CL(i-13:0/i-12:0/i-13:0/i-14:0) (SMP57018); Cardiolipin Biosynthesis CL(i-13:0/i-12:0/i-13:0/i-15:0) (SMP57019); Cardiolipin Biosynthesis CL(i-13:0/i-12:0/i-13:0/i-16:0) (SMP57020); Cardiolipin Biosynthesis CL(i-13:0/i-12:0/i-13:0/i-17:0) (SMP57021); Cardiolipin Biosynthesis CL(i-13:0/i-12:0/i-13:0/i-18:0) (SMP57022); Cardiolipin Biosynthesis CL(i-13:0/i-12:0/i-13:0/i-19:0) (SMP57023); Cardiolipin Biosynthesis CL(i-13:0/i-12:0/i-13:0/i-20:0) (SMP57024); Cardiolipin Biosynthesis CL(i-13:0/i-12:0/i-13:0/i-21:0) (SMP57025); Cardiolipin Biosynthesis CL(i-13:0/i-12:0/i-13:0/i-22:0) (SMP57026); Cardiolipin Biosynthesis CL(i-13:0/i-12:0/i-13:0/i-24:0) (SMP57027); Cardiolipin Biosynthesis CL(i-13:0/i-12:0/i-14:0/18:2(9Z,11Z)) (SMP57028); Cardiolipin Biosynthesis CL(i-13:0/i-12:0/i-14:0/a-13:0) (SMP57029); Cardiolipin Biosynthesis CL(i-13:0/i-12:0/i-14:0/a-15:0) (SMP57030); Cardiolipin Biosynthesis CL(i-13:0/i-12:0/i-14:0/a-17:0) (SMP57031); Cardiolipin Biosynthesis CL(i-13:0/i-12:0/i-14:0/a-21:0) (SMP57032); Cardiolipin Biosynthesis CL(i-13:0/i-12:0/i-14:0/a-25:0) (SMP57033); Cardiolipin Biosynthesis CL(i-13:0/i-12:0/i-14:0/i-12:0) (SMP57034); Cardiolipin Biosynthesis CL(i-13:0/i-12:0/i-14:0/i-13:0) (SMP57035); Cardiolipin Biosynthesis CL(i-13:0/i-12:0/i-14:0/i-14:0) (SMP57036); Cardiolipin Biosynthesis CL(i-13:0/i-12:0/i-14:0/i-15:0) (SMP57037); Cardiolipin Biosynthesis CL(i-13:0/i-12:0/i-14:0/i-16:0) (SMP57038); Cardiolipin Biosynthesis CL(i-13:0/i-12:0/i-14:0/i-17:0) (SMP57039); Cardiolipin Biosynthesis CL(i-13:0/i-12:0/i-14:0/i-18:0) (SMP57040); Cardiolipin Biosynthesis CL(i-13:0/i-12:0/i-14:0/i-19:0) (SMP57041); Cardiolipin Biosynthesis CL(i-13:0/i-12:0/i-14:0/i-20:0) (SMP57042); Cardiolipin Biosynthesis CL(i-13:0/i-12:0/i-14:0/i-21:0) (SMP57043); Cardiolipin Biosynthesis CL(i-13:0/i-12:0/i-14:0/i-22:0) (SMP57044); Cardiolipin Biosynthesis CL(i-13:0/i-12:0/i-14:0/i-24:0) (SMP57045); Cardiolipin Biosynthesis CL(i-13:0/i-12:0/i-15:0/18:2(9Z,11Z)) (SMP57046); Cardiolipin Biosynthesis CL(i-13:0/i-12:0/i-15:0/a-13:0) (SMP57047); Cardiolipin Biosynthesis CL(i-13:0/i-12:0/i-15:0/a-15:0) (SMP57048); Cardiolipin Biosynthesis CL(i-13:0/i-12:0/i-15:0/a-17:0) (SMP57049); Cardiolipin Biosynthesis CL(i-13:0/i-12:0/i-15:0/a-21:0) (SMP57050); Cardiolipin Biosynthesis CL(i-13:0/i-12:0/i-15:0/a-25:0) (SMP57051); Cardiolipin Biosynthesis CL(i-13:0/i-12:0/i-15:0/i-12:0) (SMP57052); Cardiolipin Biosynthesis CL(i-13:0/i-12:0/i-15:0/i-13:0) (SMP57053); Cardiolipin Biosynthesis CL(i-13:0/i-12:0/i-15:0/i-14:0) (SMP57054); Cardiolipin Biosynthesis CL(i-13:0/i-12:0/i-15:0/i-15:0) (SMP57055); Cardiolipin Biosynthesis CL(i-13:0/i-12:0/i-15:0/i-16:0) (SMP57056); Cardiolipin Biosynthesis CL(i-13:0/i-12:0/i-15:0/i-17:0) (SMP57057); Cardiolipin Biosynthesis CL(i-13:0/i-12:0/i-15:0/i-18:0) (SMP57058); Cardiolipin Biosynthesis CL(i-13:0/i-12:0/i-15:0/i-19:0) (SMP57059); Cardiolipin Biosynthesis CL(i-13:0/i-12:0/i-15:0/i-20:0) (SMP57060); Cardiolipin Biosynthesis CL(i-13:0/i-12:0/i-15:0/i-21:0) (SMP57061); Cardiolipin Biosynthesis CL(i-13:0/i-12:0/i-15:0/i-22:0) (SMP57062); Cardiolipin Biosynthesis CL(i-13:0/i-12:0/i-15:0/i-24:0) (SMP57063); Cardiolipin Biosynthesis CL(i-13:0/i-12:0/i-16:0/18:2(9Z,11Z)) (SMP57064); Cardiolipin Biosynthesis CL(i-13:0/i-12:0/i-16:0/a-13:0) (SMP57065); Cardiolipin Biosynthesis CL(i-13:0/i-12:0/i-16:0/a-15:0) (SMP57066); Cardiolipin Biosynthesis CL(i-13:0/i-12:0/i-16:0/a-17:0) (SMP57067); Cardiolipin Biosynthesis CL(i-13:0/i-12:0/i-16:0/a-21:0) (SMP57068); Cardiolipin Biosynthesis CL(i-13:0/i-12:0/i-16:0/a-25:0) (SMP57069); Cardiolipin Biosynthesis CL(i-13:0/i-12:0/i-16:0/i-12:0) (SMP57070); Cardiolipin Biosynthesis CL(i-13:0/i-12:0/i-16:0/i-13:0) (SMP57071); Cardiolipin Biosynthesis CL(i-13:0/i-12:0/i-16:0/i-14:0) (SMP57072); Cardiolipin Biosynthesis CL(i-13:0/i-12:0/i-16:0/i-15:0) (SMP57073); Cardiolipin Biosynthesis CL(i-13:0/i-12:0/i-16:0/i-16:0) (SMP57074); Cardiolipin Biosynthesis CL(i-13:0/i-12:0/i-16:0/i-17:0) (SMP57075); Cardiolipin Biosynthesis CL(i-13:0/i-12:0/i-16:0/i-18:0) (SMP57076); Cardiolipin Biosynthesis CL(i-13:0/i-12:0/i-16:0/i-19:0) (SMP57077); Cardiolipin Biosynthesis CL(i-13:0/i-12:0/i-16:0/i-20:0) (SMP57078); Cardiolipin Biosynthesis CL(i-13:0/i-12:0/i-16:0/i-21:0) (SMP57079); Cardiolipin Biosynthesis CL(i-13:0/i-12:0/i-16:0/i-22:0) (SMP57080); Cardiolipin Biosynthesis CL(i-13:0/i-12:0/i-16:0/i-24:0) (SMP57081); Cardiolipin Biosynthesis CL(i-13:0/i-12:0/i-17:0/18:2(9Z,11Z)) (SMP57082); Cardiolipin Biosynthesis CL(i-13:0/i-12:0/i-17:0/a-13:0) (SMP57083); Cardiolipin Biosynthesis CL(i-13:0/i-12:0/i-17:0/a-15:0) (SMP57084); Cardiolipin Biosynthesis CL(i-13:0/i-12:0/i-17:0/a-17:0) (SMP57085); Cardiolipin Biosynthesis CL(i-13:0/i-12:0/i-17:0/a-21:0) (SMP57086); Cardiolipin Biosynthesis CL(i-13:0/i-12:0/i-17:0/a-25:0) (SMP57087); Cardiolipin Biosynthesis CL(i-13:0/i-12:0/i-17:0/i-12:0) (SMP57088); Cardiolipin Biosynthesis CL(i-13:0/i-12:0/i-17:0/i-13:0) (SMP57089); Cardiolipin Biosynthesis CL(i-13:0/i-12:0/i-17:0/i-14:0) (SMP57090); Cardiolipin Biosynthesis CL(i-13:0/i-12:0/i-17:0/i-15:0) (SMP57091); Cardiolipin Biosynthesis CL(i-13:0/i-12:0/i-17:0/i-16:0) (SMP57092); Cardiolipin Biosynthesis CL(i-13:0/i-12:0/i-17:0/i-17:0) (SMP57093); Cardiolipin Biosynthesis CL(i-13:0/i-12:0/i-17:0/i-19:0) (SMP57094); Cardiolipin Biosynthesis CL(i-13:0/i-12:0/i-17:0/i-20:0) (SMP57095); Cardiolipin Biosynthesis CL(i-13:0/i-12:0/i-17:0/i-21:0) (SMP57096)

Protein: Glycerol-3-phosphate acyltransferase 1, mitochondrial (gene GPAM, UniProt Q9HCL2, HMDBP00838, locus 10q25.2); also called GPAT-1 (part 58 of 163)